Pseudomonas_aeruginosa_PAO1_SEED_model (liaochen1988/Source_code_for_Pseudomonas_Metabolomics_Paper): genome-scale metabolic model of Pseudomonas aeruginosa PAO1
File PA_PAO1_GMM.sbml in the GitHub repository liaochen1988/Source_code_for_Pseudomonas_Metabolomics_Paper.

The model has 1547 reactions, 1666 metabolites and 983 genes. Metabolites by compartment: cytosol_0 1484, extracellular_0 182.
The model file names no subsystems; reactions are grouped by the subsystem or pathway that their identifiers have in BiGG, VMH, KEGG or MetaCyc, so a group may be only a fragment of its pathway.

Subsystems (reactions, genes):
- Reactions with no subsystem: 426, 319
- Transport: 105, 134
- Exchange and demand reactions: 93, 0
- Purine metabolism: 55, 57
- Pyrimidine metabolism: 39, 38
- Arginine and proline metabolism: 35, 47
- Glycine, serine and threonine metabolism: 32, 59
- Porphyrin and chlorophyll metabolism: 30, 21
- Fatty acid biosynthesis: 23, 16
- Valine, leucine and isoleucine degradation: 22, 34
- Glycolysis / Gluconeogenesis: 22, 38
- Cysteine and methionine metabolism: 21, 32
- Histidine metabolism: 20, 31
- Phenylalanine, tyrosine and tryptophan biosynthesis: 20, 27
- Fatty acid elongation: 19, 19
- Glyoxylate and dicarboxylate metabolism: 19, 35
- Alanine, aspartate and glutamate metabolism: 18, 25
- Lipopolysaccharide biosynthesis: 18, 14
- Pyruvate metabolism: 15, 18
- Pentose phosphate pathway: 15, 19
- Tyrosine metabolism: 14, 18
- Ubiquinone and other terpenoid-quinone biosynthesis: 14, 18
- Folate biosynthesis: 13, 13
- Vitamin B6 metabolism: 13, 13
- Propanoate metabolism: 13, 15
- Pantothenate and CoA biosynthesis: 13, 13
- Terpenoid backbone biosynthesis: 13, 8
- Lysine degradation: 12, 12
- Nicotinate and nicotinamide metabolism: 11, 18
- Benzoate degradation: 10, 14
- Fructose and mannose metabolism: 10, 13
- Citrate cycle (TCA cycle): 10, 14
- Tryptophan metabolism: 10, 9
- Amino sugar and nucleotide sugar metabolism: 10, 11
- Biosynthesis of unsaturated fatty acids: 10, 1
- One carbon pool by folate: 10, 7
- beta-Alanine metabolism: 9, 29
- Riboflavin metabolism: 9, 10
- Phenylalanine metabolism: 9, 21
- Glycerophospholipid metabolism: 9, 13
- Lysine biosynthesis: 9, 4
- Valine, leucine and isoleucine biosynthesis: 8, 7
- Glutathione metabolism: 7, 16
- Peptidoglycan biosynthesis: 7, 5
- Pentose and glucuronate interconversions: 7, 13
- Primary bile acid biosynthesis: 7, 10
- Starch and sucrose metabolism: 7, 5
- Aminobenzoate degradation: 7, 8
- Fatty Acid Degradation: 7, 27
- Retinol metabolism: 7, 9
- Naphthalene degradation: 7, 7
- Streptomycin biosynthesis: 6, 7
- Chlorocyclohexane and chlorobenzene degradation: 6, 5
- Thiamine metabolism: 6, 5
- Inositol phosphate metabolism: 6, 11
- Anthocyanin biosynthesis: 6, 1
- Nitrogen metabolism: 5, 5
- Phenylpropanoid biosynthesis: 5, 2
- Taurine and hypotaurine metabolism: 5, 6
- Carbon fixation in photosynthetic organisms: 5, 5
- Geraniol degradation: 4, 6
- D-Glutamine and D-glutamate metabolism: 4, 4
- Sulfur metabolism: 4, 6
- Isoquinoline alkaloid biosynthesis: 4, 2
- Biotin metabolism: 4, 4
- Limonene and pinene degradation: 3, 2
- Methane metabolism: 3, 4
- alpha-Linolenic acid metabolism: 3, 5
- Phosphonate and phosphinate metabolism: 3, 4
- Zeatin biosynthesis: 3, 2
- Ascorbate and aldarate metabolism: 3, 4
- Steroid biosynthesis: 3, 2
- Galactose metabolism: 3, 5
- Butanoate metabolism: 3, 8
- Polycyclic aromatic hydrocarbon degradation: 3, 2
- Chloroalkane and chloroalkene degradation: 3, 8
- Drug metabolism - cytochrome P450: 3, 6
- Synthesis and degradation of ketone bodies: 3, 4
- Glycerolipid metabolism: 3, 17
- Caprolactam degradation: 2, 2
- glycerol-3-phosphate to cytochrome bo oxidase electron transfer: 2, 2
- Fluorobenzoate degradation: 2, 1
- Carbon fixation pathways in prokaryotes: 2, 5
- Cyanoamino acid metabolism: 2, 5
- catechol degradation to beta-ketoadipate: 2, 2
- Arachidonic acid metabolism: 2, 3
- Ether lipid metabolism: 2, 1
- D-Arginine and D-ornithine metabolism: 2, 3
- superpathway of chorismate metabolism: 2, 3
- Lipid A-core biosynthesis (E. coli K-12): 2, 1
- adenosylcobalamin biosynthesis II (aerobic): 2, 3
- D-Alanine metabolism: 2, 2
- Toluene degradation: 2, 6
- aerobic respiration I (cytochrome c): 2, 6
- long-chain fatty acid activation: 2, 4
- Drug metabolism - other enzymes: 2, 2
- Biosynthesis of siderophore group nonribosomal peptides: 1, 3
- superpathway of purines degradation in plants: 1, 1
- (aminomethyl)phosphonate degradation: 1, 1
- Sphingolipid metabolism: 1, 1
- kievitone detoxification: 1, 2
- anaerobic aromatic compound degradation (Thauera aromatica): 1, 1
- pyruvate fermentation to opines: 1, 1
- Flavonoid biosynthesis: 1, 2
- Monoterpenoid biosynthesis: 1, 1
- fructan biosynthesis: 1, 2
- Steroid hormone biosynthesis: 1, 1
- glycerol degradation I: 1, 1
- citrate lyase activation: 1, 1
- superpathway of phospholipid biosynthesis I (bacteria): 1, 1
- Clavulanic acid biosynthesis: 1, 1
- acetyl-CoA fermentation to butanoate II: 1, 1
- Bisphenol degradation: 1, 1
- Lipoic acid metabolism: 1, 1
- Indole alkaloid biosynthesis: 1, 2
- superoxide radicals degradation: 1, 2
- choline-O-sulfate degradation: 1, 1
- TCA cycle VII (acetate-producers): 1, 2
- Flavone and flavonol biosynthesis: 1, 1
- rubber biosynthesis: 1, 1
- sophoraflavanone G biosynthesis: 1, 1
- formaldehyde oxidation II (glutathione-dependent): 1, 1
- superpathway of phospholipid biosynthesis II (plants): 1, 1
- ATP biosynthesis: 1, 6
- Stilbenoid, diarylheptanoid and gingerol biosynthesis: 1, 1
- Isoflavonoid biosynthesis: 1, 1
- L-carnitine degradation II: 1, 1
- superpathway of methylglyoxal degradation: 1, 1
- acetoin degradation: 1, 3
- L-carnitine degradation I: 1, 1
- Selenocompound metabolism: 1, 1
- Metabolism of xenobiotics by cytochrome P450: 1, 6
- Glycosphingolipid biosynthesis - ganglio series: 1, 1
- pyruvate fermentation to hexanol (engineered): 1, 2
- L-lysine biosynthesis V: 1, 1
- L-valine degradation I: 1, 1
- Sesquiterpenoid and triterpenoid biosynthesis: 1, 1
- Atrazine degradation: 1, 3
- superpathway of cytosolic glycolysis (plants), pyruvate dehydrogenase and TCA cycle: 1, 4
- Styrene degradation: 1, 3
- Polyketide sugar unit biosynthesis: 1, 2
- L-cysteine degradation III: 1, 1
- pentose phosphate pathway (oxidative branch) I: 1, 2
- beta-alanine biosynthesis II: 1, 1
- 2'-deoxymugineic acid phytosiderophore biosynthesis: 1, 2
- superpathway of branched chain amino acid biosynthesis: 1, 0
- L-lysine biosynthesis I: 1, 0
- superpathway of (Kdo)2-lipid A biosynthesis: 1, 0

Biomass reaction GramNegativeBiomass auto biomass: 0.00309647 FAD + 0.00309647 Calomide + 0.00309647 Zn2+ + 0.219088 L-Glutamine + 0.00309647 Siroheme + 0.375389 L-Leucine + 0.010648 Anteisoheptadecanoylcardiolipin (B. subtilis) + 0.00309647 fe3 + 0.00309647 CoA + 0.00309647 2-Demethylmenaquinone 8 + 0.352233 L-Valine + DNA replication + 0.00309647 K+ + 0.00309647 ACP + 0.0841036 CTP + 0.010648 Stearoylcardiolipin (B. subtilis) + 0.00309647 Putrescine + 0.00309647 Cu2+ + 0.120677 L-Tyrosine + 0.246697 L-Arginine + 0.00309647 Ubiquinone-8 + 0.0107142 TTP + 0.010648 Isoheptadecanoylcardiolipin (B. subtilis) + 0.0107142 dATP + 0.010648 Diisoheptadecanoylphosphatidylglycerol + 0.0250106 Bactoprenyl diphosphate + 0.00309647 Sulfate + 0.00309647 Mn2+ + 0.219088 L-Glutamate + 0.00309647 Fe2+ + 0.00309647 GSH + 0.00309647 TPP + 0.00309647 Riboflavin + 0.285438 L-Lysine + 0.0472019 L-Tryptophan + 0.154519 L-Phenylalanine + 0.184355 L-Proline + 0.00309647 Co2+ + 0.135407 GTP + 0.179456 L-Serine + 0.00309647 Heme + 0.200831 L-Asparagine + Protein biosynthesis + 0.0213217 dCTP + 0.010648 Phosphatidylglycerol dioctadecanoyl + 0.0213217 dGTP + 0.00309647 Cl- + 0.00309647 S-Adenosyl-L-methionine + 0.00309647 Ca2+ + 0.00309647 Pyridoxal phosphate + 0.0908319 UTP + 35.5403 H2O + 0.50987 Glycine + 0.00309647 5-Methyltetrahydrofolate + 0.127801 L-Methionine + 0.010648 Diisoheptadecanoylphosphatidylethanolamine + 0.0792636 L-Histidine + 0.211073 L-Threonine + RNA transcription + 0.0250106 Peptidoglycan polymer (n subunits) + 0.010648 phosphatidylethanolamine dioctadecanoyl + 0.00309647 Mg + 0.010648 Dianteisoheptadecanoylphosphatidylethanolamine + 40.1102 ATP + 0.200831 L-Aspartate + 0.00309647 NAD + 0.00309647 Menaquinone 8 + 0.010648 Dianteisoheptadecanoylphosphatidylglycerol + 0.0250106 core oligosaccharide lipid A + 0.00309647 Spermidine + 0.00309647 10-Formyltetrahydrofolate + 0.0761465 L-Cysteine + 0.427934 L-Alanine + 0.241799 L-Isoleucine + 0.00309647 NADP + 0.00309647 Tetrahydrofolate => 0.48459 PPi + 0.0250106 Peptidoglycan polymer (n-1 subunits) + 0.00309647 Cobinamide + Biomass + 0.00309647 Dimethylbenzimidazole + 40 H+ + 0.00309647 apo-ACP + 39.9969 Phosphate + 40 ADP